One subsystem of Path2Models BMID000000142165, a genome-scale metabolic model of Chlamydia trachomatis IU888: 13 reactions and 7 genes.
The model assigns no subsystems; reactions are grouped by the KEGG pathway of their KEGG reaction, so a group may be only a fragment of its pathway. Arrows are two-way because the pipeline did not curate directions.

reaction | equation | compartment | EC | gene rule | PMID
Biotinyl-5'-AMP:apo-[carboxylase] ligase (AMP-forming) | H(+) + AMP + Holo-[carboxylase] <-> biotinyl-5'-AMP + Apo-[carboxylase] | intracellular | 6.3.4.10, 6.3.4.11, 6.3.4.15, 6.3.4.9 | BN442_7351 | -
biotin:CoA ligase (AMP-forming) | H(+) + ATP + biotin <-> diphosphate(3-) + biotinyl-5'-AMP | intracellular | 6.2.1.11, 6.3.4.10, 6.3.4.11, 6.3.4.15, 6.3.4.9 | BN442_7351 | -
6-Carboxyhyxanoate:CoA ligase (AMP-forming) | diphosphate(3-) + AMP + pimeloyl-CoA(5-) <-> CoA + pimelate(2-) + ATP | intracellular | 6.2.1.14 | MetaCyc_GJU4_826_MONOMER | -
3-hydroxyglutaryl-[acp]-methyl-ester:NADP+ oxidoreductase | H(+) + NADPH + 3-Ketoglutaryl-[acp] methyl ester <-> NADP(+) + 3-Hydroxyglutaryl-[acp] methyl ester | intracellular | 1.1.1.100 | BN442_2371 | -
3-hydroxyglutaryl-[acp]-methyl-ester hydro-lyase | H2O + Enoylglutaryl-[acp] methyl ester <-> 3-Hydroxyglutaryl-[acp] methyl ester | intracellular | 4.2.1.59 | BN442_5401 | -
glutaryl-[acp]-methyl-ester:NADP+ oxidoreductase | H(+) + NADPH + Enoylglutaryl-[acp] methyl ester <-> NADP(+) + Glutaryl-[acp] methyl ester | intracellular | 1.3.1.10 | BN442_1051 | -
glutaryl-[acp]-methyl-ester:malonyl-[acyl-carrier protein] C-acyltransferase (decarboxylating) | CO(2) + holo-[acyl-carrier protein] + 3-Ketopimeloyl-[acp] methyl ester <-> carboxyacetyl-[acyl-carrier protein] + Glutaryl-[acp] methyl ester | intracellular | 2.3.1.179, 2.3.1.41 | BN442_7801 | -
malonyl-[acyl-carrier protein]-methyl-ester:malonyl-[acyl-carrier protein] C-acyltransferase | CO(2) + holo-[acyl-carrier protein] + 3-Ketoglutaryl-[acp] methyl ester <-> carboxyacetyl-[acyl-carrier protein] + Malonyl-[acp] methyl ester | intracellular | 2.3.1.179, 2.3.1.41 | BN442_7801 | -
3-hydroxypimeloyl-[acp]-methyl-ester:NADP+ oxidoreductase | H(+) + NADPH + 3-Ketopimeloyl-[acp] methyl ester <-> NADP(+) + 3-Hydroxypimeloyl-[acp] methyl ester | intracellular | 1.1.1.100 | BN442_2371 | -
3-hydroxypimeloyl-[acp]-methyl-ester hydro-lyase | H2O + Enoylpimeloyl-[acp] methyl ester <-> 3-Hydroxypimeloyl-[acp] methyl ester | intracellular | 4.2.1.59 | BN442_5401 | -
pimelyl-[acyl-carrier protein]-methyl-ester:NADP+ oxidoreductase | H(+) + NADPH + Enoylpimeloyl-[acp] methyl ester <-> Pimelyl-[acyl-carrier protein] methyl ester + NADP(+) | intracellular | 1.3.1.10 | BN442_1051 | -
6-Carboxyhexanoyl-CoA:L-alanine C-carboxyhexanoyltransferase (decarboxylating) | H(+) + L-alanine zwitterion + pimeloyl-CoA(5-) <-> 8-amino-7-oxononanoic acid zwitterion + CoA + CO(2) | intracellular | 2.3.1.47 | BN442_7871 or MetaCyc_GJU4_826_MONOMER | -
RXN-11484.c | 8-amino-7-oxononanoic acid zwitterion + CO(2) + holo-[acyl-carrier protein] <-> Pimelyl-[acyl-carrier protein] + L-alanine zwitterion | intracellular | 2.3.1.47 | BN442_7871 | -

Subsystem: Biotin metabolism